Peptide metabolism in an organism or community that the file does not name
Subsystem of iEcun (maureencarey/paradigm), a genome-scale metabolic model of an organism or community that the file does not name. It holds 5 reactions.
The model file names no subsystems; reactions are grouped by the subsystem or pathway that their identifiers have in BiGG, VMH, KEGG or MetaCyc, so a group may be only a fragment of its pathway.

1. Metabolism (Formation/Degradation) of LeuLeuTrp
   2 H2O + Leucyl-Leucyl-Tryptophan -> 2 L-Leucine + L-Tryptophan  (cytoplasm)

2. Metabolism (Formation/Degradation) of IleArgIle
   2 H2O + Isoleucyl-Arginyl-Isoleucine -> L-Arginine + 2 L-Isoleucine  (cytoplasm)

3. Metabolism (Formation/Degradation) of Leutyrtyr
   2 H2O + Leucyl-Tyrosyl-Tyrosine -> L-Leucine + 2 L-Tyrosine  (cytoplasm)

4. Metabolism (Formation/Degradation) of ValLeuPhe
   2 H2O + Valyl-Leucyl-Phenylalanine -> L-Leucine + L-Phenylalanine + L-Valine  (cytoplasm)

5. Metabolism (Formation/Degradation) of ArgSerSer
   Arginyl-Seryl-Serine + 2 H2O -> L-Arginine + 2 L-Serine  (cytoplasm)